One subsystem of AGORA2 Treponema denticola ASLM, a genome-scale metabolic model of Treponema denticola ASLM, version 2.01: 4 reactions.

reaction | equation | compartment | EC | gene rule | PMID
glutamate-1-semialdehyde aminotransferase | L-Glutamate 1-semialdehyde <=> 5-Amino-4-oxopentanoate | cytosol | 5.4.3.8 | - | -
Porphobilinogen Synthase | 2 5-Amino-4-oxopentanoate => 2 H2O + H+ + Porphobilinogen | cytosol | 4.2.1.24 | - | -
Hydroxymethylbilane Synthase | H2O + 4 Porphobilinogen => Hydroxymethylbilane + 4 Ammonium | cytosol | 2.5.1.61, 4.3.1.8 | - | -
Uroporphyrinogen-Iii Synthase | Hydroxymethylbilane => H2O + Uroporphyrinogen III | cytosol | 4.2.1.75 | - | -

Subsystem: Heme synthesis